One subsystem of GCA_900106755.1 (dienerlab/2026_strain_course), a genome-scale metabolic model of an organism or community that the file does not name: 12 reactions and 4 genes.

reaction | equation | compartment | EC | gene rule | PMID
methionine aminotransferase | L-Tyrosine + 4-methylthio 2-oxobutyrate <-> L-Methionine + p-hydroxyphenylpyruvate | cytosol | 2.6.1.1, 2.6.1.57, 2.6.1.5, 2.6.1.27 | FNNN01000009_1_19 or FNNN01000012_1_46 or FNNN01000016_1_29 or FNNN01000024_1_76 | -
2-keto-4-methylthiobutyrate transamination | L-Glutamate + 4-methylthio 2-oxobutyrate <-> 2-Oxoglutarate + L-Methionine | cytosol | 2.6.1.1, 2.6.1.57, 2.6.1.27 | FNNN01000009_1_19 or FNNN01000012_1_46 or FNNN01000016_1_29 or FNNN01000024_1_76 | -
L-Aspartate:2-oxoglutarate aminotransferase | 2-Oxoglutarate + L-Aspartate <-> L-Glutamate + Oxaloacetate | cytosol | 2.6.1.1, 2.6.1.57, 2.6.1.27 | FNNN01000009_1_19 or FNNN01000012_1_46 or FNNN01000016_1_29 or FNNN01000024_1_76 | -
L-Tryptophan:2-oxoglutarate aminotransferase | 2-Oxoglutarate + L-Tryptophan <-> L-Glutamate + Indolepyruvate | cytosol | 2.6.1.1, 2.6.1.57, 2.6.1.27 | FNNN01000009_1_19 or FNNN01000012_1_46 or FNNN01000016_1_29 or FNNN01000024_1_76 | -
L-Phenylalanine:2-oxoglutarate aminotransferase | 2-Oxoglutarate + L-Phenylalanine <-> L-Glutamate + Phenylpyruvate | cytosol | 2.6.1.1, 2.6.1.57, 2.6.1.27 | FNNN01000009_1_19 or FNNN01000012_1_46 or FNNN01000016_1_29 or FNNN01000024_1_76 | -
L-Tyrosine:2-oxoglutarate aminotransferase | 2-Oxoglutarate + L-Tyrosine <-> L-Glutamate + p-hydroxyphenylpyruvate | cytosol | 2.6.1.1, 2.6.1.57, 2.6.1.27 | FNNN01000009_1_19 or FNNN01000012_1_46 or FNNN01000016_1_29 or FNNN01000024_1_76 | -
L-Cysteine:2-oxoglutarate aminotransferase | 2-Oxoglutarate + L-Cysteine <-> L-Glutamate + Mercaptopyruvate | cytosol | 2.6.1.1, 2.6.1.57, 2.6.1.27 | FNNN01000009_1_19 or FNNN01000012_1_46 or FNNN01000016_1_29 or FNNN01000024_1_76 | -
L-Cysteate:2-oxoglutarate aminotransferase | 2-Oxoglutarate + L-Cysteate <-> L-Glutamate + 3-Sulfopyruvate | cytosol | 2.6.1.1, 2.6.1.57, 2.6.1.27 | FNNN01000009_1_19 or FNNN01000012_1_46 or FNNN01000016_1_29 or FNNN01000024_1_76 | -
3-Sulfino-L-alanine:2-oxoglutarate aminotransferase | 2-Oxoglutarate + 3-Sulfinoalanine <-> L-Glutamate + 3-Sulfinopyruvate | cytosol | 2.6.1.1, 2.6.1.57, 2.6.1.27 | FNNN01000009_1_19 or FNNN01000012_1_46 or FNNN01000016_1_29 or FNNN01000024_1_76 | -
5-Hydroxy-L-tryptophan:2-oxoglutarate aminotransferase | 2-Oxoglutarate + 5-Hydroxy-L-tryptophan <-> L-Glutamate + 5-Hydroxyindolepyruvate | cytosol | 2.6.1.1, 2.6.1.57, 2.6.1.27 | FNNN01000009_1_19 or FNNN01000012_1_46 or FNNN01000016_1_29 or FNNN01000024_1_76 | -
L-erythro-4-Hydroxyglutamate:2-oxoglutarate aminotransferase | 2-Oxoglutarate + (2S,4R)-2-amino-4-hydroxypentanedioate <-> L-Glutamate + (2R)-2-hydroxy-4-oxopentanedioate | cytosol | 2.6.1.1, 2.6.1.57, 2.6.1.27 | FNNN01000009_1_19 or FNNN01000012_1_46 or FNNN01000016_1_29 or FNNN01000024_1_76 | -
L-arogenate:2-oxoglutarate aminotransferase | Oxaloacetate + Pretyrosine <-> L-Aspartate + Prephenate | cytosol | 2.6.1.1, 2.6.1.57, 2.6.1.27 | FNNN01000009_1_19 or FNNN01000012_1_46 or FNNN01000016_1_29 or FNNN01000024_1_76 | -

Subsystem: L-tyrosine degradation II